Glycerophospholipid metabolism in Lacticaseibacillus casei
Subsystem of Lactobacillus casei strain P3 (Tjmoutinho/Lactobacillus), a genome-scale metabolic model of Lacticaseibacillus casei. It holds 10 reactions and 9 genes.
The model file names no subsystems; reactions are grouped by the subsystem or pathway that their identifiers have in BiGG, VMH, KEGG or MetaCyc, so a group may be only a fragment of its pathway.

reaction | equation | compartment | EC | gene rule | PMID
rxn00758_c: sn-Glycero-3-phosphocholine glycerophosphohydrolase | H2O + Glycerophosphocholine → H+ + Glycerol-3-phosphate + Choline | cytosol | 3.1.4.2, 3.1.4.46 | 1582__SBML_DOThSBML_DOT__peg_._1327 or 1582__SBML_DOThSBML_DOT__peg_._2740 or 1582__SBML_DOThSBML_DOT__peg_._2876 | -
rxn00612_c: sn-Glycerol-3-phosphate:NADP+ 2-oxidoreductase | NADP + Glycerol-3-phosphate ⇌ NADPH + H+ + Glycerone-phosphate | cytosol | 1.1.1.94 | 1582__SBML_DOThSBML_DOT__peg_._2560 or 1582__SBML_DOThSBML_DOT__peg_._2560 | -
rxn00611_c: sn-Glycerol-3-phosphate:NAD+ 2-oxidoreductase | NAD + Glycerol-3-phosphate ⇌ NADH + H+ + Glycerone-phosphate | cytosol | 1.1.1.8, 1.1.1.94 | 1582__SBML_DOThSBML_DOT__peg_._2560 or 1582__SBML_DOThSBML_DOT__peg_._2560 | -
rxn05919_c: Acyl-CoA:glycerone-phosphate O-acyltransferase | Glycerone-phosphate + Acyl-CoA ⇌ CoA + Acylglycerone phosphate | cytosol | 2.3.1.42 | 1582__SBML_DOThSBML_DOT__peg_._1101 | -
rxn00616_c: sn-Glycerol-3-phosphate:(acceptor) 2-oxidoreductase | FAD + H+ + Glycerol-3-phosphate ⇌ Glycerone-phosphate + FADH2 | cytosol | 1.1.5.3, 1.1.99.5 | 1582__SBML_DOThSBML_DOT__peg_._1165 | -
rxn01073_c: sn-Glycero-3-phosphoethanolamine glycerophosphohydrolase | H2O + Glycerophosphoethanolamine ⇌ H+ + Glycerol-3-phosphate + Aminoethanol | cytosol | 3.1.4.2, 3.1.4.46 | 1582__SBML_DOThSBML_DOT__peg_._1327 or 1582__SBML_DOThSBML_DOT__peg_._2740 or 1582__SBML_DOThSBML_DOT__peg_._2876 | -
rxn00621_c: CTP:sn-glycerol-3-phosphate cytidylyltransferase | CTP + Glycerol-3-phosphate → PPi + CDPglycerol | cytosol | 2.7.7.39 | - | -
rxn00539_c: ethanolamine ammonia-lyase (acetaldehyde-forming) | Aminoethanol ⇌ NH3 + Acetaldehyde | cytosol | 4.3.1.7 | 1582__SBML_DOThSBML_DOT__peg_._61 | -
rxn00751_c: ATP:choline phosphotransferase | ATP + Choline ⇌ ADP + H+ + Phosphocholine | cytosol | 2.7.1.32 | 1582__SBML_DOThSBML_DOT__peg_._586 | -
rxn01479_c: CTP:ethanolamine-phosphate cytidylyltransferase | CTP + Phosphoethanolamine ⇌ PPi + CDPethanolamine | cytosol | 2.7.7.14 | 1582__SBML_DOThSBML_DOT__peg_._2194 | -